Pentose and glucuronate interconversions in Paenibacillus senegalensis JC66
Subsystem of 1033743.3 (emmamglass/ProbioticsAndWomensHealth), a genome-scale metabolic model of Paenibacillus senegalensis JC66. It holds 21 reactions and 45 genes.
The model file names no subsystems; reactions are grouped by the subsystem or pathway that their identifiers have in BiGG, VMH, KEGG or MetaCyc, so a group may be only a fragment of its pathway.
Gene identifiers with a prefix, such as rsk:RSKD131_4372, appear to be sequence matches in KEGG and can belong to other species.

1. 2,3-cis-polyol(DPN) dehydrogenase (C3-5), EC 1.1.1.9
   Xylitol + NAD <-> D-Lyxulose + NADH + H+  (cytosol)
   Genes: rsk:RSKD131_4372 or pbk:Back11_16580 or rim:ROI_38250 or arf:AR1Y2_0562 or pbk:Back11_19620 or pbj:VN24_05420 or pgm:PGRAT_19760 or arf:AR1Y2_2518 or clb:Clo1100_3082 or ypa:YPA_1997 or pbk:Back11_41600 or emt:CPZ25_011375

2. Xylulokinase, EC 2.7.1.17
   ATP + D-Lyxulose <-> ADP + H+ + D-Xylulose5-phosphate  (cytosol)
   Genes: fpla:A4U99_17835 or pjd:Pjdr2_1830 or spsy:AZE41_19115 or rrs:RoseRS_4551 or pow:IJ21_10390

3. D-arabinitol:NADP+ oxidoreductase, EC 1.1.1.287
   NADP + D-Lyxitol <-> NADPH + H+ + D-Lyxulose  (cytosol)
   Genes: mtai:Mtai_v1c09250

4. GALU, EC 2.7.7.9
   UTP + Glucose-1-phosphate <-> PPi + UDP-glucose  (cytosol)
   Genes: pjd:Pjdr2_1220 or ppsc:EHS13_19710 or palb:EJC50_29210 or pgm:PGRAT_29670

5. 2-Dehydro-3-deoxy-D-gluconate:NAD+ 5-oxidoreductase, EC 1.1.1.125, 1.1.1.127
   NAD + 2-keto-3-deoxygluconate <-> 2,5-Diketo-3-deoxy-D-gluconate + NADH + H+  (cytosol)
   Genes: hmu:Hmuk_1466 or pnp:IJ22_11250

6. D-glucuronate aldose-ketose-isomerase, EC 5.3.1.12
   beta-D-Glucuronic acid <-> D-Fructuronate  (cytosol)
   Genes: pir:VN12_16995 or rba:RB6095

7. D-Galacturonate aldose-ketose-isomerase, EC 5.3.1.12
   galacturonate <-> D-Tagaturonate  (cytosol)
   Genes: pir:VN12_16995 or rba:RB6095

8. D-xylose:NADP+ 1-oxidoreductase, EC 1.1.1.179
   beta-D-Xylose + NADP <-> D-Xylonolactone + NADPH + H+  (cytosol)
   Genes: spae:E2C16_10420 or ppsc:EHS13_28620

9. D-xylose:NAD+ 1-oxidoreductase, EC 1.1.1.121
   NAD + beta-D-Xylose <-> NADH + H+ + D-Xylonolactone  (cytosol)
   Genes: spae:E2C16_10420 or ppsc:EHS13_28620

10. D-Xylonolactone lactonohydrolase, EC 3.1.1.68
   H2O + D-Xylonolactone <-> D-Xylonate + H+  (cytosol)
   Genes: vpe:Varpa_1109

11. D-Xylonate hydro-lyase, EC 4.2.1.82
   D-Xylonate -> 2-Dehydro-3-deoxy-D-xylonate + H2O  (cytosol)
   Genes: pnp:IJ22_01860

12. Atp:L-Xylulose 1-Phosphotransferase, EC 2.7.1.5
   L-Lyxulose + ATP <-> L-Xylulose 1-phosphate + ADP + H+  (cytosol)
   Genes: pbk:Back11_02650

13. D-arabinitol:NADP+ oxidoreductase, EC 1.1.1.287
   D-Lyxitol + NADP <-> alpha-D-Ribulose + NADPH + H+  (cytosol)
   Genes: mtai:Mtai_v1c09250

14. ATP:D-ribulose 5-phosphotransferase, EC 2.7.1.16
   alpha-D-Ribulose + ATP <-> ADP + H+ + D-Ribulose5-phosphate  (cytosol)
   Genes: pkb:B4V02_16550

15. D-Ribitol-5-phosphate:NADP+ 2-oxidoreductase, EC 1.1.1.137, 1.1.1.405
   Ribitol 5-phosphate + NADP <-> NADPH + H+ + D-Ribulose5-phosphate  (cytosol)
   Genes: pnp:IJ22_48470

16. L-Lyxose Aldose-Ketose-Isomerase, EC 5.3.1.-
   L-Lyxulose <-> L-Lyxose  (cytosol)
   Genes: pmq:PM3016_5797

17. 2,5-dioxopentanoate:NADP+ 5-oxidoreductase, EC 1.2.1.26, 1.2.1.3
   2,5-Dioxopentanoate + H2O + NADP <-> NADPH + 2-Oxoglutarate + 2 H+  (cytosol)
   Genes: halj:G9465_10990 or csu:CSUB_C0653

18. L-Arabinose aldose-ketose-isomerase, EC 5.3.1.4
   alpha-L-Arabinose <-> L-Ribulose  (cytosol)
   Genes: plw:D5F53_05675

19. ATP:L-ribulose 5-phosphotransferase, EC 2.7.1.16
   ATP + L-Ribulose <-> L-ribulose-5-phosphate + ADP + H+  (cytosol)
   Genes: pkb:B4V02_16550

20. Ribulose Phosphate 3 Epimerase, EC 5.-.-.-, 5.1.3.1, 5.1.3.22
   L-ribulose-5-phosphate <-> L-Xylulose 5-phosphate  (cytosol)
   Genes: ntr:B0W44_12440 or coh:EAV92_10345 or kit:CFP65_2627 or pbk:Back11_42380 or lfb:C1X05_09315 or cohn:KCTCHS21_52950 or src:M271_39285

21. 4-(4-Deoxy-Alpha-D-Galact-4-Enuronosyl)-D-Galacturonate Lyase, EC 4.2.2.6
   4-(4-Deoxy-alpha-D-gluc-4-enuronosyl)-D-galacturonate -> 2 5-Dehydro-4-deoxy-D-glucuronate  (cytosol)
   Genes: plw:D5F53_29070